One subsystem of output (mishakula-group/BioEMMA_article), a genome-scale metabolic model of an organism or community that the file does not name: 8 reactions and 6 genes.

1. Isocitrate:NAD+ oxidoreductase (decarboxylating), EC 1.1.1.87, 1.1.1.286
   NAD + Isocitrate → CO2 + NADH + 2-Oxoglutarate  (cytosol)
   Genes: BJKHBEAE_00189

2. L-2-Aminoadipate:2-oxoglutarate aminotransferase, EC 2.6.1.39
   2-Oxoglutarate + L-2-Aminoadipate ⇌ L-Glutamate + 2-Oxoadipate  (cytosol)
   Genes: BJKHBEAE_00716 or BJKHBEAE_02898

3. LysW-gamma-L-lysine:2-oxoglutarate 6-aminotransferase, EC 2.6.1.118
   L-Glutamate + C-terminal-L-glutamyl-gamma-L-alpha-aminoadipate semialdehyde(2-) ⇌ 2-Oxoglutarate + C-terminal-gamma-L-glutamyl-L-lysine group  (cytosol)
   Genes: BJKHBEAE_00240 or BJKHBEAE_00716 or BJKHBEAE_01881 or BJKHBEAE_02747

4. (1R,2S)-1-hydroxybutane-1,2,4-tricarboxylate:NAD+ oxidoreductase (decarboxylating), EC 1.1.1.87, 1.1.1.286
   NAD + Homoisocitrate → CO2 + NADH + 2-Oxoadipate  (cytosol)
   Genes: BJKHBEAE_00189

5. (1R,2S)-1-hydroxybutane-1,2,4-tricarboxylate:NAD+ oxidoreductase (decarboxylating), EC 1.1.1.87, 1.1.1.286
   NAD + Homoisocitrate ⇌ H+ + NADH + Oxaloglutarate  (cytosol)
   Genes: BJKHBEAE_00189

6. (1R,2S)-1-hydroxybutane-1,2,4-tricarboxylate:NAD+ oxidoreductase (decarboxylating), EC 1.1.1.87, 1.1.1.286
   H+ + Oxaloglutarate → CO2 + 2-Oxoadipate  (cytosol)
   Genes: BJKHBEAE_00189

7. Isocitrate:NAD+ oxidoreductase (decarboxylating), EC 1.1.1.87, 1.1.1.286
   NAD + D-threo-Isocitric acid → CO2 + NADH + 2-Oxoglutarate  (cytosol)
   Genes: BJKHBEAE_00189

8. Isocitrate:NAD+ oxidoreductase (decarboxylating), EC 1.1.1.87, 1.1.1.286
   NAD + D-erythro-Isocitric acid → CO2 + NADH + 2-Oxoglutarate  (cytosol)
   Genes: BJKHBEAE_00189

Genes: BJKHBEAE_00189, BJKHBEAE_00716, BJKHBEAE_02898, BJKHBEAE_00240, BJKHBEAE_01881, BJKHBEAE_02747

Subsystem: L-lysine biosynthesis V